AGORA2 Acinetobacter baumannii NIPH 335: Aminosugar metabolism
Organism: Acinetobacter baumannii NIPH 335
8 reactions and 11 genes.

reaction | equation | compartment | EC | gene rule | PMID
Glutamine-Fructose-6-Phosphate Transaminase | D-Fructose 6-phosphate + L-glutamine → D-Glucosamine 6-phosphate + L-glutamate | cytosol | 2.6.1.16 | 1217633.3.84.peg | -
UDP-N-Acetylglucosamine Diphosphorylase | N-Acetyl-D-glucosamine 1-phosphate + proton + UTP → Diphosphate + UDP-N-acetyl-alpha-D-glucosamine(2-) | cytosol | 2.7.7.23 | 1217633.3.85_5_4.peg | -
UDP-N-acetylglucosamine 2-epimerase | UDP-N-acetyl-alpha-D-glucosamine(2-) ⇌ UDP-N-acetyl-D-mannosamine | cytosol | 5.1.3.14 | F920_RS22525 or F920_RS09815 or F920_RS22585 or F920_RS07485 | -
UDP-N-acetyl-D-glucosamine 2-epimerase (Hydrolysis) | Water + UDP-N-acetyl-alpha-D-glucosamine(2-) ⇌ N-acetyl-D-mannosamine + proton + UDP | cytosol | 3.2.1.183, 5.1.3.14, 5.1.3.7 | F920_RS22585 or F920_RS07485 or F920_RS09815 or F920_RS22525 | -
N-acetylneuraminate synthase | N-acetyl-D-mannosamine + Water + Phosphoenolpyruvate → N-acetylneuraminate + hydrogenphosphate | cytosol | 2.5.1.56, 4.1.3.19 | F920_RS22580 | -
UDP-N-Acetylglucosamine 4-Epimerase | UDP-N-acetyl-alpha-D-glucosamine(2-) ⇌ UDP-N-acetyl-D-galactosamine(2-) | cytosol | 5.1.3.7 | F920_RS12075 or F920_RS22490 | -
UDP-N-acetylglucosamine acyltransferase | (R)-3-Hydroxytetradecanoyl-[acyl-carrier protein] + UDP-N-acetyl-alpha-D-glucosamine(2-) ⇌ acyl carrier protein + UDP-3-O-(3-hydroxytetradecanoyl)-N-acetylglucosamine | cytosol | 2.3.1.129 | F920_RS12205 | -
UDP-N-acetylglucosamine 1-carboxyvinyltransferase (EC 2.5.1.7) | Phosphoenolpyruvate + UDP-N-acetyl-alpha-D-glucosamine(2-) ⇌ hydrogenphosphate + UDP-N-acetyl-3-O-(1-carboxyvinyl)-D-glucosamine | cytosol | 2.5.1.7 | F920_RS19795 | -